A KEGG organism pathway
Organism: Bifidobacterium adolescentis JCM 19861 (Prokaryotes > Bacteria > Actinomycetota > Bifidobacterium)
Derived from the reference map by orthology, which does not show that the pathway is active here.

Interactions and regulation (reference wiring, genes placed by orthology):
Key: -> activation, -| inhibition, => induced expression, =| repressed expression, --- binding, -+- dissociation, ..> indirect effect, -/- lost interaction, ... state change.
ptsP -> B19861_01580 [ptsH] (phosphorylation)
B19861_01580 [ptsH] -> B19861_03610 [bglF] (phosphorylation)
B19861_03610 [bglF] is linked to Arbutin 6-phosphate/Salicin 6-phosphate (relation type not given)
Arbutin/Salicin is linked to B19861_03610 [bglF] (relation type not given)

Genes:
ptsP (B19861_01590): phosphoenolpyruvate--protein phosphotransferase [K08483; EC 2.7.3.9]
B19861_01580: HPr family phosphocarrier protein [K02784]
B19861_03610: glucose PTS transporter subunit IIA [K02757; EC 2.7.1.-]

The pathway described above: Phosphotransferase system (PTS) - Bifidobacterium adolescentis JCM 19861
KEGG pathway bfj02060
Class: Environmental Information Processing > Membrane transport
